Pathway: Metabolic pathways - Halorussus gelatinilyticus (part 3 of 5)
KEGG pathway haxz01100
Organism: Halorussus gelatinilyticus (Prokaryotes > Archaea > Methanobacteriota > Halorussus)
Genes are placed on KEGG's reference pathway by orthology. The organism may not use every step.

NAD biosynthesis, aspartate => quinolinate => NAD (module M00115, partly present):
Step 1: L-Aspartate <=> Iminoaspartate. L-Aspartate + Oxygen <=> Iminoaspartate + Hydrogen peroxide (R00481, EC 1.4.3.16). Catalysed by L-aspartate oxidase: M0R88_02490.
Step 2: Iminoaspartate <=> Quinolinate. Quinolinate + 2 H2O + Orthophosphate <=> Iminoaspartate + Glycerone phosphate (R04292, EC 2.5.1.72). Catalysed by quinolinate synthase: nadA (M0R88_02485).
Step 3: Quinolinate <=> Nicotinate D-ribonucleotide. Nicotinate D-ribonucleotide + Diphosphate + CO2 <=> Quinolinate + 5-Phospho-alpha-D-ribose 1-diphosphate (R03348, EC 2.4.2.19). Catalysed by nicotinate-nucleotide pyrophosphorylase (carboxylating): nadC (M0R88_02495).
Step 4: Nicotinate D-ribonucleotide <=> Deamino-NAD+. ATP + Nicotinate D-ribonucleotide <=> Diphosphate + Deamino-NAD+ (R03005, EC 2.7.7.1). Catalysed by nicotinamide-nucleotide adenylyltransferase: M0R88_11745.
Step 5: Deamino-NAD+ <=> NAD+. ATP + Deamino-NAD+ + Ammonia <=> AMP + Diphosphate + NAD+ (R00189, EC 6.3.1.5). Catalysed by NAD+ synthase: M0R88_04545.

Semi-phosphorylative Entner-Doudoroff pathway, gluconate/galactonate => glycerate-3P (module M00633, partly present):
Step 1: D-Gluconic acid <=> 2-Dehydro-3-deoxy-D-gluconate. D-Gluconic acid <=> 2-Dehydro-3-deoxy-D-gluconate + H2O (R01538, EC 4.2.1.140). Catalysed by gluconate/galactonate dehydratase: M0R88_13190.
Step 2: 2-Dehydro-3-deoxy-D-gluconate <=> 2-Dehydro-3-deoxy-6-phospho-D-gluconate. ATP + 2-Dehydro-3-deoxy-D-gluconate <=> ADP + 2-Dehydro-3-deoxy-6-phospho-D-gluconate (R01541, EC 2.7.1.178). Catalysed by 2-dehydro-3-deoxyglucono/galactono-kinase: M0R88_07885.
Step 3: 2-Dehydro-3-deoxy-6-phospho-D-gluconate <=> D-Glyceraldehyde 3-phosphate + Pyruvate. Reaction R05605. No gene is listed for this step.
Step 4: New starting compound: D-Galactonate <=> 2-Dehydro-3-deoxy-D-galactonate. D-Galactonate <=> 2-Dehydro-3-deoxy-D-galactonate + H2O (R03033, EC 4.2.1.140, 4.2.1.6). Catalysed by galactonate dehydratase: M0R88_15575; gluconate/galactonate dehydratase: M0R88_13190.
Step 5: 2-Dehydro-3-deoxy-D-galactonate <=> 2-Dehydro-3-deoxy-6-phospho-D-galactonate. Reaction R03387. No gene is listed for this step.
Step 6: 2-Dehydro-3-deoxy-6-phospho-D-galactonate <=> D-Glyceraldehyde 3-phosphate. Reaction R01064. No gene is listed for this step.
Step 7: D-Glyceraldehyde 3-phosphate <=> 3-Phospho-D-glycerate. D-Glyceraldehyde 3-phosphate + NADP+ + H2O <=> 3-Phospho-D-glycerate + NADPH + H+ (R01058, EC 1.2.1.90). Catalysed by glyceraldehyde-3-phosphate dehydrogenase [NAD(P)+]: M0R88_14805. Alternatively: D-Glyceraldehyde 3-phosphate + NAD+ + H2O <=> 3-Phospho-D-glycerate + NADH + H+ (R10860, EC 1.2.1.90). Catalysed by glyceraldehyde-3-phosphate dehydrogenase [NAD(P)+]: M0R88_14805.

Riboflavin biosynthesis, fungi, GTP => riboflavin/FMN/FAD (module M00911, partly present):
Step 1: GTP <=> 2,5-Diamino-6-(5-phospho-D-ribosylamino)pyrimidin-4(3H)-one. Reaction R00425. No gene is listed for this step.
Step 2: 2,5-Diamino-6-(5-phospho-D-ribosylamino)pyrimidin-4(3H)-one => 2,5-Diamino-6-(5-phospho-D-ribitylamino)pyrimidin-4(3H)-one. 2,5-Diamino-6-(5-phospho-D-ribosylamino)pyrimidin-4(3H)-one + NADH + H+ <=> 2,5-Diamino-6-(5-phospho-D-ribitylamino)pyrimidin-4(3H)-one + NAD+ (R09375, EC 1.1.1.302). Catalysed by 2,5-diamino-6-(ribosylamino)-4(3H)-pyrimidinone 5'-phosphate reductase: M0R88_00085. Alternatively: 2,5-Diamino-6-(5-phospho-D-ribosylamino)pyrimidin-4(3H)-one + NADPH + H+ <=> 2,5-Diamino-6-(5-phospho-D-ribitylamino)pyrimidin-4(3H)-one + NADP+ (R09376, EC 1.1.1.302). Catalysed by 2,5-diamino-6-(ribosylamino)-4(3H)-pyrimidinone 5'-phosphate reductase: M0R88_00085.
Step 3: 2,5-Diamino-6-(5-phospho-D-ribitylamino)pyrimidin-4(3H)-one <=> 5-Amino-6-(5'-phospho-D-ribitylamino)uracil. Reaction R09377. No gene is listed for this step.
Step 4: 5-Amino-6-(5'-phospho-D-ribitylamino)uracil <=> 5-Amino-6-(1-D-ribitylamino)uracil. Reaction R07280. No gene is listed for this step.
Step 5: New starting compound: D-Ribulose 5-phosphate <=> L-3,4-Dihydroxybutan-2-one 4-phosphate. D-Ribulose 5-phosphate <=> L-3,4-Dihydroxybutan-2-one 4-phosphate + Formate (R07281, EC 4.1.99.12). Catalysed by 3,4-dihydroxy 2-butanone 4-phosphate synthase: ribB (M0R88_07220).
Step 6: 5-Amino-6-(1-D-ribitylamino)uracil + L-3,4-Dihydroxybutan-2-one 4-phosphate <=> 6,7-Dimethyl-8-(D-ribityl)lumazine. 5-Amino-6-(1-D-ribitylamino)uracil + L-3,4-Dihydroxybutan-2-one 4-phosphate <=> 6,7-Dimethyl-8-(D-ribityl)lumazine + 2 H2O + Orthophosphate (R04457, EC 2.5.1.78). Catalysed by 6,7-dimethyl-8-ribityllumazine synthase: ribH (M0R88_13805).
Step 7: 6,7-Dimethyl-8-(D-ribityl)lumazine <=> Riboflavin. 2 6,7-Dimethyl-8-(D-ribityl)lumazine <=> Riboflavin + 5-Amino-6-(1-D-ribitylamino)uracil (R00066, EC 2.5.1.9). Catalysed by riboflavin synthase: M0R88_09720.
Step 8: Riboflavin <=> FMN. Reaction R00549. No gene is listed for this step.
Step 9: FMN <=> FAD. ATP + FMN <=> Diphosphate + FAD (R00161, EC 2.7.7.2). Catalysed by FAD synthetase: M0R88_04795, M0R88_14210.

Pentose bisphosphate pathway (nucleoside degradation), archaea, nucleoside/NMP => 3-PGA/glycerone phosphate (module M00968, partly present):
Step 1: Uridine <=> alpha-D-Ribose 1-phosphate. Uridine + Orthophosphate <=> Uracil + alpha-D-Ribose 1-phosphate (R01876, EC 2.4.2.3). Catalysed by uridine phosphorylase: M0R88_13785.
Step 2: New starting compound: Guanosine <=> alpha-D-Ribose 1-phosphate. Guanosine + Orthophosphate <=> Guanine + alpha-D-Ribose 1-phosphate (R02147, EC 2.4.2.15). Catalysed by guanosine phosphorylase: M0R88_03560.
Step 3: alpha-D-Ribose 1-phosphate <=> D-Ribose 1,5-bisphosphate. alpha-D-Ribose 1-phosphate + ATP <=> D-Ribose 1,5-bisphosphate + ADP (R13089, EC 2.7.1.239). Catalysed by alpha-D-ribose-1-phosphate 5-kinase (ATP): M0R88_03565.
Step 4: New starting compound: AMP <=> D-Ribose 1,5-bisphosphate. Reaction R10836. No gene is listed for this step.
Step 5: New starting compound: CMP <=> D-Ribose 1,5-bisphosphate. Reaction R10837. No gene is listed for this step.
Step 6: New starting compound: UMP <=> D-Ribose 1,5-bisphosphate. Reaction R10838. No gene is listed for this step.
Step 7: D-Ribose 1,5-bisphosphate <=> D-Ribulose 1,5-bisphosphate (R10555, EC 5.3.1.29). Catalysed by ribose 1,5-bisphosphate isomerase: M0R88_03930.
Step 8: D-Ribulose 1,5-bisphosphate <=> 3-Phospho-D-glycerate. Reaction R03140. No gene is listed for this step.
Step 9: From the product of step 7: D-Ribulose 1,5-bisphosphate <=> D-Ribulose 1-phosphate. Reaction R13090. No gene is listed for this step.
Step 10: D-Ribulose 1-phosphate <=> Glycerone phosphate. D-Ribulose 1-phosphate <=> Glycerone phosphate + Glycolaldehyde (R12696, EC 4.1.2.-). Catalysed by ribulose 1-phosphate aldolase: M0R88_06935.

Methylcitrate cycle (module M00982, partly present):
Step 1: Oxaloacetate + Propanoyl-CoA <=> 2-Methylcitrate. 2-Methylcitrate + CoA <=> Propanoyl-CoA + Oxaloacetate + H2O (R00931, EC 2.3.3.5). Catalysed by 2-methylcitrate synthase: M0R88_07090.
Step 2: 2-Methylcitrate <=> 2-Methyl-trans-aconitate. Reaction R11263. No gene is listed for this step.
Step 3: 2-Methyl-trans-aconitate <=> (Z)-But-2-ene-1,2,3-tricarboxylate. Reaction R11264. No gene is listed for this step.
Step 4: (Z)-But-2-ene-1,2,3-tricarboxylate <=> (2S,3R)-3-Hydroxybutane-1,2,3-tricarboxylate. (2S,3R)-3-Hydroxybutane-1,2,3-tricarboxylate <=> (Z)-But-2-ene-1,2,3-tricarboxylate + H2O (R04425, EC 4.2.1.99). Catalysed by aconitate hydratase A / 2-methylisocitrate dehydratase: M0R88_09005.
Step 5: (2S,3R)-3-Hydroxybutane-1,2,3-tricarboxylate <=> Succinate. Reaction R00409. No gene is listed for this step.
Step 6: Succinate <=> Fumarate. Reaction R02164 (M0R88_18015, M0R88_18010, sdhC, M0R88_18005), as in step 8 of module M00009.
Step 7: Fumarate <=> (S)-Malate. Reaction R01082 (M0R88_16680), as in step 9 of module M00009.
Step 8: (S)-Malate <=> Oxaloacetate. Reaction R00342 (M0R88_06715), as in step 10 of module M00009.

Lysine biosynthesis, mediated by LysW, 2-aminoadipate => lysine (module M00031, partly present):
Step 1: L-2-Aminoadipate <=> LysW-gamma-L-alpha-aminoadipate. Reaction R09775. No gene is listed for this step.
Step 2: LysW-gamma-L-alpha-aminoadipate <=> LysW-gamma-L-alpha-aminoadipyl 6-phosphate. LysW-gamma-L-alpha-aminoadipate + ATP <=> LysW-gamma-L-alpha-aminoadipyl 6-phosphate + ADP (R09776, EC 2.7.2.17). Catalysed by [amino group carrier protein]-L-2-aminoadipate/L-glutamate 6-kinase: M0R88_06120.
Step 3: LysW-gamma-L-alpha-aminoadipyl 6-phosphate <=> LysW-gamma-L-alpha-aminoadipate 6-semialdehyde. LysW-gamma-L-alpha-aminoadipyl 6-phosphate + NADPH + H+ <=> LysW-gamma-L-alpha-aminoadipate 6-semialdehyde + NADP+ + Orthophosphate (R09777, EC 1.2.1.103). Catalysed by [amino group carrier protein]-6-phospho-L-2-aminoadipate/5-phospho-L-glutamate reductase: argC.
Step 4: LysW-gamma-L-alpha-aminoadipate 6-semialdehyde <=> LysW-gamma-L-lysine. LysW-gamma-L-alpha-aminoadipate 6-semialdehyde + L-Glutamate <=> LysW-gamma-L-lysine + 2-Oxoglutarate (R09778, EC 2.6.1.118). Catalysed by [amino-group carrier protein]-gamma-(L-lysyl/L-ornithyl)-L-glutamate aminotransferase: M0R88_06125.
Step 5: LysW-gamma-L-lysine <=> L-Lysine. LysW-gamma-L-lysine + H2O <=> L-Lysine + alpha-Aminoadipate carrier protein LysW (R09779, EC 3.5.1.130). Catalysed by [amino group carrier protein]-lysine/ornithine hydrolase: M0R88_06130.

Guanine ribonucleotide biosynthesis, IMP => GDP,GTP (module M00050, partly present):
Step 1: IMP <=> Xanthosine 5'-phosphate. IMP + NAD+ + H2O <=> Xanthosine 5'-phosphate + NADH + H+ (R01130, EC 1.1.1.205). Catalysed by IMP dehydrogenase: guaB (M0R88_16175).
Step 2: Xanthosine 5'-phosphate <=> GMP. ATP + Xanthosine 5'-phosphate + Ammonia <=> AMP + Diphosphate + GMP (R01230, EC 6.3.5.2). Catalysed by GMP synthase (glutamine-hydrolysing): guaA (M0R88_03400), M0R88_05600. Alternatively: ATP + Xanthosine 5'-phosphate + L-Glutamine + H2O <=> AMP + Diphosphate + GMP + L-Glutamate (R01231, EC 6.3.5.2). Catalysed by GMP synthase (glutamine-hydrolysing): guaA, M0R88_05600.
Step 3: GMP <=> GDP. Reaction R00332. No gene is listed for this step.
Step 4: GDP <=> GTP. ATP + GDP <=> ADP + GTP (R00330, EC 2.7.4.6). Catalysed by nucleoside-diphosphate kinase: ndk.

Thiamine biosynthesis, archaea, AIR (+ NAD+) => TMP/TPP (module M00896, partly present):
Step 1: Glycine + NAD+ <=> ADP-5-ethyl-4-methylthiazole-2-carboxylate. NAD+ + Glycine + Hydrogen sulfide <=> Nicotinamide + ADP-5-ethyl-4-methylthiazole-2-carboxylate + 3 H2O (R12026, EC 2.4.2.59). Catalysed by sulfide-dependent adenosine diphosphate thiazole synthase: M0R88_11005.
Step 2: ADP-5-ethyl-4-methylthiazole-2-carboxylate <=> 2-(2-Carboxy-4-methylthiazol-5-yl)ethyl phosphate. Reaction R10711. No gene is listed for this step.
Step 3: New starting compound: Aminoimidazole ribotide <=> 4-Amino-2-methyl-5-(phosphooxymethyl)pyrimidine. Reaction R03472. No gene is listed for this step.
Step 4: 4-Amino-2-methyl-5-(phosphooxymethyl)pyrimidine <=> 4-Amino-5-hydroxymethyl-2-methylpyrimidine diphosphate. ATP + 4-Amino-2-methyl-5-(phosphooxymethyl)pyrimidine <=> ADP + 4-Amino-5-hydroxymethyl-2-methylpyrimidine diphosphate (R04509, EC 2.7.4.7). Catalysed by hydroxymethylpyrimidine kinase / phosphomethylpyrimidine kinase / thiamine-phosphate diphosphorylase: thiD (M0R88_08720).
Step 5: 4-Amino-5-hydroxymethyl-2-methylpyrimidine diphosphate + 2-(2-Carboxy-4-methylthiazol-5-yl)ethyl phosphate <=> Thiamin monophosphate. 4-Amino-5-hydroxymethyl-2-methylpyrimidine diphosphate + 2-(2-Carboxy-4-methylthiazol-5-yl)ethyl phosphate <=> Thiamin monophosphate + Diphosphate + CO2 (R10712, EC 2.5.1.3). Catalysed by hydroxymethylpyrimidine kinase / phosphomethylpyrimidine kinase / thiamine-phosphate diphosphorylase: thiD.
Step 6: Thiamin monophosphate <=> Thiamin diphosphate. ATP + Thiamin monophosphate <=> ADP + Thiamin diphosphate (R00617, EC 2.7.4.16). Catalysed by thiamine-monophosphate kinase: thiL (M0R88_04560).

Phenylalanine biosynthesis, chorismate => phenylpyruvate => phenylalanine (module M00024, partly present):
Step 1: Chorismate <=> Prephenate (R01715, EC 5.4.99.5). Catalysed by chorismate mutase: M0R88_18610.
Step 2: Prephenate <=> Phenylpyruvate. Prephenate <=> Phenylpyruvate + H2O + CO2 (R01373, EC 4.2.1.51). Catalysed by prephenate dehydratase: pheA (M0R88_06990).
Step 3: Phenylpyruvate <=> L-Phenylalanine. L-Phenylalanine + 2-Oxoglutarate <=> Phenylpyruvate + L-Glutamate (R00694, EC 2.6.1.1, 2.6.1.9). Catalysed by aspartate aminotransferase: M0R88_13800, M0R88_15230, M0R88_16750; histidinol-phosphate aminotransferase: hisC.

Tyrosine biosynthesis, chorismate => HPP => tyrosine (module M00025, partly present):
Step 1: Chorismate <=> Prephenate. Reaction R01715 (M0R88_18610), as in step 1 of module M00024.
Step 2: Prephenate <=> 3-(4-Hydroxyphenyl)pyruvate. Prephenate + NAD+ <=> 3-(4-Hydroxyphenyl)pyruvate + CO2 + NADH + H+ (R01728, EC 1.3.1.12). Catalysed by prephenate dehydrogenase: M0R88_18510.
Step 3: 3-(4-Hydroxyphenyl)pyruvate <=> L-Tyrosine. L-Tyrosine + 2-Oxoglutarate <=> 3-(4-Hydroxyphenyl)pyruvate + L-Glutamate (R00734, EC 2.6.1.1, 2.6.1.9). Catalysed by aspartate aminotransferase: M0R88_13800, M0R88_15230, M0R88_16750; histidinol-phosphate aminotransferase: hisC.

Methionine degradation (module M00035, partly present):
Step 1: L-Methionine <=> S-Adenosyl-L-methionine. Orthophosphate + Diphosphate + S-Adenosyl-L-methionine <=> ATP + L-Methionine + H2O (R00177, EC 2.5.1.6). Catalysed by S-adenosylmethionine synthetase: M0R88_17745.
Step 2: S-Adenosyl-L-methionine <=> S-Adenosyl-L-homocysteine. S-Adenosyl-L-methionine + DNA cytosine <=> S-Adenosyl-L-homocysteine + 5-Methylcytosine in DNA (R04858, EC 2.1.1.37). Catalysed by DNA (cytosine-5)-methyltransferase 1: M0R88_15780.
Step 3: S-Adenosyl-L-homocysteine <=> L-Homocysteine. S-Adenosyl-L-homocysteine + H2O <=> Adenosine + L-Homocysteine (R00192, EC 3.13.2.1). Catalysed by adenosylhomocysteinase: M0R88_04820.
Step 4: L-Serine + L-Homocysteine <=> L-Cystathionine. Reaction R01290. No gene is listed for this step.

C1-unit interconversion, prokaryotes (module M00140, partly present):
Step 1: Tetrahydrofolate <=> 5,10-Methylenetetrahydrofolate. Reaction R00945 (M0R88_00555), as in step 1 of module M00346.
Step 2: 5,10-Methylenetetrahydrofolate <=> 5,10-Methenyltetrahydrofolate. 5,10-Methylenetetrahydrofolate + NADP+ <=> 5,10-Methenyltetrahydrofolate + NADPH (R01220, EC 1.5.1.5). Catalysed by methylenetetrahydrofolate dehydrogenase (NADP+) / methenyltetrahydrofolate cyclohydrolase: M0R88_00550.
Step 3: 5,10-Methenyltetrahydrofolate <=> 10-Formyltetrahydrofolate. 5,10-Methenyltetrahydrofolate + H2O <=> 10-Formyltetrahydrofolate + H+ (R01655, EC 3.5.4.9). Catalysed by methylenetetrahydrofolate dehydrogenase (NADP+) / methenyltetrahydrofolate cyclohydrolase: M0R88_00550.
Step 4: 10-Formyltetrahydrofolate <=> Tetrahydrofolate. Reaction R00943. No gene is listed for this step.

Pentose phosphate pathway, oxidative phase, glucose-6P => ribulose-5P (module M00006, partly present):
Step 1: beta-D-Glucose 6-phosphate <=> D-Glucono-1,5-lactone 6-phosphate. beta-D-Glucose 6-phosphate + NAD+ <=> D-Glucono-1,5-lactone 6-phosphate + NADH + H+ (R10907, EC 1.1.1.388). Catalysed by NAD+ dependent glucose-6-phosphate dehydrogenase: M0R88_08495.
Step 2: D-Glucono-1,5-lactone 6-phosphate <=> 6-Phospho-D-gluconate. Reaction R02035. No gene is listed for this step.
Step 3: 6-Phospho-D-gluconate <=> D-Ribulose 5-phosphate. 6-Phospho-D-gluconate + NADP+ <=> D-Ribulose 5-phosphate + CO2 + NADPH + H+ (R01528, EC 1.1.1.44). Catalysed by 6-phosphogluconate dehydrogenase: gnd (M0R88_08315). Alternatively: 6-Phospho-D-gluconate + NAD+ <=> D-Ribulose 5-phosphate + CO2 + NADH + H+ (R10221, EC 1.1.1.343). Catalysed by 6-phosphogluconate dehydrogenase: gnd.

Betaine degradation, bacteria, betaine => pyruvate (module M00975, partly present):
Step 1: Betaine <=> N,N-Dimethylglycine. Reaction R13016. No gene is listed for this step.
Step 2: N,N-Dimethylglycine <=> Sarcosine. Reaction R01564 or R01565 or R13028. No gene is listed for this step.
Step 3: Sarcosine <=> Glycine. Sarcosine + H2O + Oxygen <=> Glycine + Formaldehyde + Hydrogen peroxide (R00610, EC 1.5.3.1). Catalysed by sarcosine oxidase: solA (M0R88_12530).
Step 4: Glycine <=> L-Serine. Reaction R00945 (M0R88_00555), as in step 1 of module M00346.
Step 5: L-Serine <=> Pyruvate. L-Serine <=> Pyruvate + Ammonia (R00220, EC 4.3.1.19). Catalysed by threonine dehydratase: ilvA (M0R88_06965), ilvA (M0R88_07075).

Thiamine salvage pathway, HMP/HET => TMP (module M00899, partly present):
Step 1: 5-(2-Hydroxyethyl)-4-methylthiazole <=> 4-Methyl-5-(2-phosphooxyethyl)thiazole. Reaction R04448. No gene is listed for this step.
Step 2: New starting compound: 4-Amino-5-hydroxymethyl-2-methylpyrimidine <=> 4-Amino-2-methyl-5-(phosphooxymethyl)pyrimidine. ATP + 4-Amino-5-hydroxymethyl-2-methylpyrimidine <=> ADP + 4-Amino-2-methyl-5-(phosphooxymethyl)pyrimidine (R03471, EC 2.7.1.49). Catalysed by hydroxymethylpyrimidine kinase / phosphomethylpyrimidine kinase / thiamine-phosphate diphosphorylase: thiD.
Step 3: 4-Amino-2-methyl-5-(phosphooxymethyl)pyrimidine <=> 4-Amino-5-hydroxymethyl-2-methylpyrimidine diphosphate. Reaction R04509 (thiD), as in step 4 of module M00896.
Step 4: 4-Amino-5-hydroxymethyl-2-methylpyrimidine diphosphate + 4-Methyl-5-(2-phosphooxyethyl)thiazole <=> Thiamin monophosphate. 4-Amino-5-hydroxymethyl-2-methylpyrimidine diphosphate + 4-Methyl-5-(2-phosphooxyethyl)thiazole <=> Diphosphate + Thiamin monophosphate (R03223, EC 2.5.1.3). Catalysed by hydroxymethylpyrimidine kinase / phosphomethylpyrimidine kinase / thiamine-phosphate diphosphorylase: thiD.

UDP-GalNAc biosynthesis, Fru-6P => UDP-GalNAc (module M01002, partly present):
Step 1: D-Fructose 6-phosphate <=> D-Glucosamine 6-phosphate. Reaction R00768 (glmS), as in step 1 of module M00909.
Step 2: D-Glucosamine 6-phosphate <=> D-Galactosamine 6-phosphate. Reaction R12220. No gene is listed for this step.
Step 3: D-Galactosamine 6-phosphate <=> alpha-D-Galactosamine 1-phosphate. Reaction R12221. No gene is listed for this step.
Step 4: alpha-D-Galactosamine 1-phosphate <=> N-Acetyl-alpha-D-galactosamine 1-phosphate. Acetyl-CoA + alpha-D-Galactosamine 1-phosphate <=> CoA + N-Acetyl-alpha-D-galactosamine 1-phosphate (R12242, EC 2.3.1.276). Catalysed by UDP-N-acetylglucosamine diphosphorylase / glucose-1-phosphate thymidylyltransferase / UDP-N-acetylgalactosamine diphosphorylase / glucosamine-1-phosphate N-acetyltransferase / galactosamine-1-phosphate N-acetyltransferase: M0R88_14560, M0R88_18190.
Step 5: N-Acetyl-alpha-D-galactosamine 1-phosphate <=> UDP-N-acetyl-D-galactosamine. UTP + N-Acetyl-alpha-D-galactosamine 1-phosphate <=> Diphosphate + UDP-N-acetyl-D-galactosamine (R10183, EC 2.7.7.83). Catalysed by UDP-N-acetylglucosamine diphosphorylase / glucose-1-phosphate thymidylyltransferase / UDP-N-acetylgalactosamine diphosphorylase / glucosamine-1-phosphate N-acetyltransferase / galactosamine-1-phosphate N-acetyltransferase: M0R88_14560, M0R88_18190.

Serine biosynthesis, glycerate-3P => serine (module M00020, partly present):
Step 1: 3-Phospho-D-glycerate <=> 3-Phosphonooxypyruvate. 3-Phospho-D-glycerate + NAD+ <=> 3-Phosphonooxypyruvate + NADH + H+ (R01513, EC 1.1.1.95). Catalysed by D-3-phosphoglycerate dehydrogenase / 2-oxoglutarate reductase: serA (M0R88_06190).
Step 2: 3-Phosphonooxypyruvate <=> O-Phospho-L-serine. Reaction R04173. No gene is listed for this step.
Step 3: O-Phospho-L-serine <=> L-Serine. O-Phospho-L-serine + H2O <=> L-Serine + Orthophosphate (R00582, EC 3.1.3.3). Catalysed by phosphoserine phosphatase: serB (M0R88_07805).

Polyamine biosynthesis, arginine => agmatine => putrescine => spermidine (module M00133, partly present):
Step 1: L-Arginine <=> Agmatine. L-Arginine <=> Agmatine + CO2 (R00566, EC 4.1.1.19). Catalysed by arginine decarboxylase: M0R88_04305.
Step 2: Agmatine <=> Putrescine. Agmatine + H2O <=> Putrescine + Urea (R01157, EC 3.5.3.11). Catalysed by agmatinase: speB (M0R88_01970).
Step 3: New starting compound: S-Adenosyl-L-methionine <=> S-Adenosylmethioninamine. Reaction R00178. No gene is listed for this step.
Step 4: S-Adenosylmethioninamine + Putrescine <=> Spermidine. Reaction R01920. No gene is listed for this step.

Assimilatory nitrate reduction, nitrate => ammonia (module M00531, partly present):
Step 1: Nitrate <=> Nitrite. Nitrite + Acceptor + H2O <=> Nitrate + Reduced acceptor (R00798, EC 1.7.99.-). Catalysed by nitrate reductase / nitrite oxidoreductase, alpha subunit: M0R88_04680; nitrate reductase / nitrite oxidoreductase, beta subunit: M0R88_04685.
Step 2: Nitrite <=> Ammonia. Ammonia + 2 H2O + 6 Oxidized ferredoxin <=> Nitrite + 6 Reduced ferredoxin + 6 H+ (R00790, EC 1.7.7.1). Catalysed by ferredoxin-nitrite reductase: M0R88_05760.

Lipoic acid biosynthesis, plants and bacteria, octanoyl-ACP => dihydrolipoyl-E2/H (module M00881, partly present):
Step 1: Octanoyl-[acp] <=> [Lipoyl-carrier protein E2]-N6-octanoyl-L-lysine. Reaction R12427. No gene is listed for this step.
Step 2: [Lipoyl-carrier protein E2]-N6-octanoyl-L-lysine <=> Enzyme N6-(dihydrolipoyl)lysine. [Lipoyl-carrier protein E2]-N6-octanoyl-L-lysine + [Fe-S] cluster scaffold protein carrying a [4Fe-4S]2+ cluster + 2 S-Adenosyl-L-methionine + 2 Reduced [2Fe-2S] ferredoxin + 8 H+ <=> Enzyme N6-(dihydrolipoyl)lysine + [Fe-S] cluster scaffold protein + 2 Hydrogen sulfide + 4 Fe2+ + 2 L-Methionine + 2 5'-Deoxyadenosine + 2 Oxidized [2Fe-2S] ferredoxin (R12423, EC 2.8.1.8). Catalysed by lipoyl synthase: lipA (M0R88_06945).
Step 3: From the substrate of step 1: Octanoyl-[acp] <=> [Glycine cleavage system H]-N6-octanoyl-L-lysine. Reaction R12428. No gene is listed for this step.
Step 4: [Glycine cleavage system H]-N6-octanoyl-L-lysine <=> Dihydrolipoylprotein. [Glycine cleavage system H]-N6-octanoyl-L-lysine + [Fe-S] cluster scaffold protein carrying a [4Fe-4S]2+ cluster + 2 S-Adenosyl-L-methionine + 2 Reduced [2Fe-2S] ferredoxin + 8 H+ <=> Dihydrolipoylprotein + [Fe-S] cluster scaffold protein + 2 Hydrogen sulfide + 4 Fe2+ + 2 L-Methionine + 2 5'-Deoxyadenosine + 2 Oxidized [2Fe-2S] ferredoxin (R12424, EC 2.8.1.8). Catalysed by lipoyl synthase: lipA.

GDP-Man biosynthesis, Man => GDP-Man (module M01015, partly present):
Step 1: D-Mannose <=> D-Mannose 6-phosphate. Reaction R01326. No gene is listed for this step.
Step 2: D-Mannose 6-phosphate <=> D-Mannose 1-phosphate (R01818, EC 5.4.2.8). Catalysed by phosphomannomutase / phosphoglucomutase: glmM (M0R88_07740).
Step 3: D-Mannose 1-phosphate <=> GDP-mannose. GTP + D-Mannose 1-phosphate <=> Diphosphate + GDP-mannose (R00885, EC 2.7.7.13). Catalysed by mannose-1-phosphate guanylyltransferase: M0R88_07510.

Zeaxanthin biosynthesis, lycopene => beta-carotene => zeaxanthin (module M01045, partly present):
Step 1: Lycopene <=> gamma-Carotene (R05341, EC 5.5.1.19). Catalysed by lycopene beta-cyclase: M0R88_10075.
Step 2: gamma-Carotene <=> beta-Carotene (R03824, EC 5.5.1.19). Catalysed by lycopene beta-cyclase: M0R88_10075.
Step 3: beta-Carotene => beta-Cryptoxanthin. Reaction R07558. No gene is listed for this step.
Step 4: beta-Cryptoxanthin => Zeaxanthin. Reaction R07559. No gene is listed for this step.

Further reactions:
  Acetoacetyl-[acp] <=> (3R)-3-Hydroxybutanoyl-[acyl-carrier protein]. (3R)-3-Hydroxybutanoyl-[acyl-carrier protein] + NADP+ <=> Acetoacetyl-[acp] + NADPH + H+ (R04533, EC 1.1.1.100). Catalysed by 3-oxoacyl-[acyl-carrier protein] reductase: M0R88_02975, M0R88_07495, M0R88_17510.
  3-Oxohexanoyl-[acp] <=> (3R)-3-Hydroxyhexanoyl-[acyl-carrier protein]. (3R)-3-Hydroxyhexanoyl-[acyl-carrier protein] + NADP+ <=> 3-Oxohexanoyl-[acp] + NADPH + H+ (R04953, EC 1.1.1.100). Catalysed by 3-oxoacyl-[acyl-carrier protein] reductase: M0R88_02975, M0R88_07495, M0R88_17510.
  3-Oxooctanoyl-[acp] <=> (3R)-3-Hydroxyoctanoyl-[acyl-carrier protein]. (3R)-3-Hydroxyoctanoyl-[acyl-carrier protein] + NADP+ <=> 3-Oxooctanoyl-[acp] + NADPH + H+ (R04536, EC 1.1.1.100). Catalysed by 3-oxoacyl-[acyl-carrier protein] reductase: M0R88_02975, M0R88_07495, M0R88_17510.
  3-Oxodecanoyl-[acp] <=> (3R)-3-Hydroxydecanoyl-[acyl-carrier protein]. (3R)-3-Hydroxydecanoyl-[acyl-carrier protein] + NADP+ <=> 3-Oxodecanoyl-[acp] + NADPH (R04534, EC 1.1.1.100). Catalysed by 3-oxoacyl-[acyl-carrier protein] reductase: M0R88_02975, M0R88_07495, M0R88_17510.
  3-Oxododecanoyl-[acp] <=> (3R)-3-Hydroxydodecanoyl-[acyl-carrier protein]. (3R)-3-Hydroxydodecanoyl-[acyl-carrier protein] + NADP+ <=> 3-Oxododecanoyl-[acp] + NADPH + H+ (R04964, EC 1.1.1.100). Catalysed by 3-oxoacyl-[acyl-carrier protein] reductase: M0R88_02975, M0R88_07495, M0R88_17510.
  3-Oxotetradecanoyl-[acp] <=> (3R)-3-Hydroxytetradecanoyl-[acyl-carrier protein]. (3R)-3-Hydroxytetradecanoyl-[acyl-carrier protein] + NADP+ <=> 3-Oxotetradecanoyl-[acp] + NADPH + H+ (R04566, EC 1.1.1.100). Catalysed by 3-oxoacyl-[acyl-carrier protein] reductase: M0R88_02975, M0R88_07495, M0R88_17510.
  3-Oxohexadecanoyl-[acp] <=> (3R)-3-Hydroxypalmitoyl-[acyl-carrier protein]. (3R)-3-Hydroxypalmitoyl-[acyl-carrier protein] + NADP+ <=> 3-Oxohexadecanoyl-[acp] + NADPH + H+ (R04543, EC 1.1.1.100). Catalysed by 3-oxoacyl-[acyl-carrier protein] reductase: M0R88_02975, M0R88_07495, M0R88_17510.
  Acetyl-CoA <=> Malonyl-CoA. ATP + Acetyl-CoA + HCO3- <=> ADP + Orthophosphate + Malonyl-CoA (R00742, EC 6.4.1.2). Catalysed by acetyl-CoA/propionyl-CoA/long-chain acyl-CoA carboxylase, biotin carboxylase, biotin carboxyl carrier protein: M0R88_00910; acetyl-CoA/propionyl-CoA carboxylase carboxyl transferase subunit: M0R88_00870; acetyl-CoA/propionyl-CoA carboxylase, PccX subunit: M0R88_00875.
  trans,trans-Farnesyl diphosphate <=> Presqualene diphosphate. 2 trans,trans-Farnesyl diphosphate <=> Diphosphate + Presqualene diphosphate (R00702, EC 2.5.1.21). Catalysed by farnesyl-diphosphate farnesyltransferase: M0R88_16845.
  Presqualene diphosphate <=> Squalene. Presqualene diphosphate + NADPH + H+ <=> Diphosphate + Squalene + NADP+ (R02872, EC 2.5.1.21). Catalysed by farnesyl-diphosphate farnesyltransferase: M0R88_16845.
  3-Oxo-OPC8-CoA <=> OPC6-CoA. OPC6-CoA + Acetyl-CoA <=> CoA + 3-Oxo-OPC8-CoA (R07891, EC 2.3.1.16). Catalysed by acetyl-CoA acyltransferase: M0R88_04920.
  3-Oxo-OPC6-CoA <=> OPC4-CoA. OPC4-CoA + Acetyl-CoA <=> CoA + 3-Oxo-OPC6-CoA (R07895, EC 2.3.1.16). Catalysed by acetyl-CoA acyltransferase: M0R88_04920.
  3-Oxo-OPC4-CoA <=> (+)-7-Isojasmonic acid CoA. (+)-7-Isojasmonic acid CoA + Acetyl-CoA <=> CoA + 3-Oxo-OPC4-CoA (R07899, EC 2.3.1.16). Catalysed by acetyl-CoA acyltransferase: M0R88_04920.
  (R)-3-Hydroxybutanoyl-CoA <=> Crotonoyl-CoA. (R)-3-Hydroxybutanoyl-CoA <=> Crotonoyl-CoA + H2O (R03027, EC 4.2.1.55). Catalysed by 3-hydroxybutyryl-CoA dehydratase: M0R88_11415.
  (2S)-Ethylmalonyl-CoA <=> (2R)-Ethylmalonyl-CoA (R09979, EC 5.1.99.1). Catalysed by methylmalonyl-CoA/ethylmalonyl-CoA epimerase: mce, M0R88_16095.
  2-Oxoglutarate <=> L-Glutamate. L-Glutamate + NADP+ + H2O <=> 2-Oxoglutarate + Ammonia + NADPH + H+ (R00248, EC 1.4.1.3). Catalysed by glutamate dehydrogenase (NAD(P)+): M0R88_00710, M0R88_16940, M0R88_16945.
  D-Erythrose 4-phosphate + Glycerone phosphate <=> Sedoheptulose 1,7-bisphosphate. Sedoheptulose 1,7-bisphosphate <=> Glycerone phosphate + D-Erythrose 4-phosphate (R01829, EC 4.1.2.13). Catalysed by fructose-bisphosphate aldolase, class I: M0R88_16870.
  D-Ribose 5-phosphate <=> D-Ribulose 5-phosphate (R01056, EC 5.3.1.6). Catalysed by ribose 5-phosphate isomerase A: rpiA (M0R88_05455).
  7,8-Dihydroneopterin <=> 6-(Hydroxymethyl)-7,8-dihydropterin. 7,8-Dihydroneopterin <=> Glycolaldehyde + 6-(Hydroxymethyl)-7,8-dihydropterin (R03504, EC 4.1.2.25). Catalysed by dihydroneopterin aldolase: M0R88_08475.
  6-(Hydroxymethyl)-7,8-dihydropterin <=> 6-Hydroxymethyl-7,8-dihydropterin diphosphate. ATP + 6-(Hydroxymethyl)-7,8-dihydropterin <=> AMP + 6-Hydroxymethyl-7,8-dihydropterin diphosphate (R03503, EC 2.7.6.3). Catalysed by 2-amino-4-hydroxy-6-hydroxymethyldihydropteridine diphosphokinase: M0R88_16120.
  6-(Hydroxymethyl)-7,8-dihydropterin <=> Dihydropteroate. 6-(Hydroxymethyl)-7,8-dihydropterin + 4-Aminobenzoate <=> Dihydropteroate + H2O (R03066, EC 2.5.1.15). Catalysed by dihydropteroate synthase: M0R88_16125; dihydrofolate synthase / dihydropteroate synthase: folP (M0R88_12955).
  6-Hydroxymethyl-7,8-dihydropterin diphosphate <=> Dihydropteroate. 6-Hydroxymethyl-7,8-dihydropterin diphosphate + 4-Aminobenzoate <=> Diphosphate + Dihydropteroate (R03067, EC 2.5.1.15). Catalysed by dihydropteroate synthase: M0R88_16125; dihydrofolate synthase / dihydropteroate synthase: folP.
  Dihydropteroate <=> Dihydrofolate. ATP + Dihydropteroate + L-Glutamate <=> ADP + Orthophosphate + Dihydrofolate (R02237, EC 6.3.2.12). Catalysed by dihydrofolate synthase / dihydropteroate synthase: folP.
  5'-Methylthioadenosine <=> S-Methyl-5-thio-D-ribose 1-phosphate. 5'-Methylthioadenosine + Orthophosphate <=> Adenine + S-Methyl-5-thio-D-ribose 1-phosphate (R01402, EC 2.4.2.28). Catalysed by 5'-methylthioadenosine phosphorylase: mtnP (M0R88_10895).
  Uroporphyrinogen III <=> Precorrin 2. 2 S-Adenosyl-L-methionine + Uroporphyrinogen III <=> 2 S-Adenosyl-L-homocysteine + Precorrin 2 (R03194, EC 2.1.1.107). Catalysed by uroporphyrin-III C-methyltransferase: cobA (M0R88_05785).
  Geranylgeranyl diphosphate <=> Prephytoene diphosphate. 2 Geranylgeranyl diphosphate <=> Diphosphate + Prephytoene diphosphate (R02065, EC 2.5.1.32). Catalysed by 15-cis-phytoene synthase: M0R88_12210.
  Prephytoene diphosphate <=> 15-cis-Phytoene. Prephytoene diphosphate <=> Diphosphate + 15-cis-Phytoene (R04218, EC 2.5.1.32). Catalysed by 15-cis-phytoene synthase: M0R88_12210.
  Glutaryl-CoA <=> Crotonoyl-CoA. Glutaryl-CoA + Electron-transferring flavoprotein <=> Crotonoyl-CoA + Reduced electron-transferring flavoprotein + CO2 (R02488, EC 1.3.8.6). Catalysed by glutaryl-CoA dehydrogenase: M0R88_05190.
  alpha-D-Glucose 6-phosphate <=> beta-D-Glucose 6-phosphate (R02739, EC 5.3.1.9). Catalysed by glucose-6-phosphate isomerase: M0R88_04255.
  2-Phosphoglycolate <=> Glycolate. 2-Phosphoglycolate + H2O <=> Glycolate + Orthophosphate (R01334, EC 3.1.3.18). Catalysed by phosphoglycolate phosphatase: M0R88_00455, M0R88_02015; phosphoglycolate phosphatase: M0R88_17565.
  Glyoxylate + L-Glutamate <=> 2-Oxoglutarate + Glycine. Glycine + 2-Oxoglutarate <=> Glyoxylate + L-Glutamate (R00372, EC 2.6.1.44). Catalysed by alanine-glyoxylate transaminase / serine-glyoxylate transaminase / serine-pyruvate transaminase: M0R88_17835.
  Glyoxylate <=> Glycine. L-Alanine + Glyoxylate <=> Pyruvate + Glycine (R00369, EC 2.6.1.44). Catalysed by alanine-glyoxylate transaminase / serine-glyoxylate transaminase / serine-pyruvate transaminase: M0R88_17835.
  3-Ketoglutaryl-[acp] methyl ester <=> 3-Hydroxyglutaryl-[acp] methyl ester. 3-Ketoglutaryl-[acp] methyl ester + NADPH + H+ <=> 3-Hydroxyglutaryl-[acp] methyl ester + NADP+ (R10116, EC 1.1.1.100). Catalysed by 3-oxoacyl-[acyl-carrier protein] reductase: M0R88_02975, M0R88_07495, M0R88_17510.
  3-Ketopimeloyl-[acp] methyl ester <=> 3-Hydroxypimeloyl-[acp] methyl ester. 3-Ketopimeloyl-[acp] methyl ester + NADPH + H+ <=> 3-Hydroxypimeloyl-[acp] methyl ester + NADP+ (R10120, EC 1.1.1.100). Catalysed by 3-oxoacyl-[acyl-carrier protein] reductase: M0R88_02975, M0R88_07495, M0R88_17510.
  Adenylyl-[sulfur-carrier protein] <=> Thiocarboxy-[sulfur-carrier protein]. [Enzyme]-S-sulfanylcysteine + Adenylyl-[sulfur-carrier protein] + Reduced acceptor <=> AMP + Thiocarboxy-[sulfur-carrier protein] + [Enzyme]-cysteine + Acceptor (R07461, EC 2.8.1.4). Catalysed by tRNA uracil 4-sulfurtransferase: M0R88_17740.
  UDP-glucose <=> UDP-glucuronate. UDP-glucose + H2O + 2 NAD+ <=> UDP-glucuronate + 2 NADH + 2 H+ (R00286, EC 1.1.1.22). Catalysed by UDPglucose 6-dehydrogenase: M0R88_17925.
  Xylitol <=> D-Xylulose. Xylitol + NAD+ <=> D-Xylulose + NADH + H+ (R01896, EC 1.1.1.14). Catalysed by L-iditol 2-dehydrogenase: M0R88_14675.
